Pathway: Metabolic pathways - Leptospira borgpetersenii L550 (part 6 of 6)
KEGG pathway lbl01100
Organism: Leptospira borgpetersenii L550 (Prokaryotes > Bacteria > Spirochaetota > Leptospira)
Genes are placed on KEGG's reference pathway by orthology. The organism may not use every step.

Further reactions
- O-Phospho-L-serine <=> L-Cysteine. O-Phospho-L-serine + Hydrogen sulfide <=> L-Cysteine + Orthophosphate (R07274, EC 2.5.1.47). Catalysed by cysteine synthase: cysK-1, cysK-2.
- Thymine <=> Thymidine. Thymidine + Orthophosphate <=> Thymine + 2-Deoxy-D-ribose 1-phosphate (R01570, EC 2.4.2.2). Catalysed by purine/pyrimidine-nucleoside phosphorylase: LBL_0336.
- dTTP <=> dTMP. dTTP + H2O <=> dTMP + Diphosphate (R11323, EC 3.6.1.9, 3.6.1.-). Catalysed by nucleoside triphosphate diphosphatase: LBL_2868; nucleoside triphosphate pyrophosphatase: LBL_2976.
- Thymidine <=> dTMP. dTMP + H2O <=> Thymidine + Orthophosphate (R01569, EC 3.1.3.5). Catalysed by 5'/3'-nucleotidase: surE.
- 7,8-Diaminononanoate <=> 8-Amino-7-(carboxyamino)nonanoate. 7,8-Diaminononanoate + CO2 <=> 8-Amino-7-(carboxyamino)nonanoate (R12933, EC 6.3.3.3). Catalysed by dethiobiotin synthetase: bioD.
- 3-Oxopimeloyl-CoA <=> Glutaryl-CoA. 3-Oxopimeloyl-CoA + CoA <=> Glutaryl-CoA + Acetyl-CoA (R05586, EC 2.3.1.16). Catalysed by acetyl-CoA acyltransferase: paaJ-3.
- Biotin <=> Biotinyl-5'-AMP. ATP + Biotin <=> Diphosphate + Biotinyl-5'-AMP (R01074, EC 6.3.4.15). Catalysed by BirA family transcriptional regulator, biotin operon repressor / biotin---[acetyl-CoA-carboxylase] ligase: birA (LBL_2589).
- Biotinyl-5'-AMP <=> Holo-[carboxylase]. Biotinyl-5'-AMP + Apo-[carboxylase] <=> AMP + Holo-[carboxylase] (R05145, EC 6.3.4.15). Catalysed by BirA family transcriptional regulator, biotin operon repressor / biotin---[acetyl-CoA-carboxylase] ligase: birA.
- HCO3- <=> CO2. HCO3- + H+ <=> CO2 + H2O (R10092, EC 4.2.1.1). Catalysed by carbonic anhydrase: LBL_2497.
- Maltose <=> D-Glucose. Maltose + H2O <=> 2 D-Glucose (R00028, EC 3.2.1.20). Catalysed by alpha-glucosidase: LBL_2069.
- S-Adenosyl-L-homocysteine <=> S-Inosyl-L-homocysteine. S-Adenosyl-L-homocysteine + H2O <=> S-Inosyl-L-homocysteine + Ammonia (R00193, EC 3.5.4.28). Catalysed by 5-methylthioadenosine/S-adenosylhomocysteine deaminase: LBL_2698.
- 4a-Hydroxytetrahydrobiopterin <=> Dihydrobiopterin. 4a-Hydroxytetrahydrobiopterin <=> Dihydrobiopterin + H2O (R04734, EC 4.2.1.96). Catalysed by 4a-hydroxytetrahydrobiopterin dehydratase: phhB (LBL_4260).
- N-Acylsphingosine <=> Sphingomyelin. Sphingomyelin + H2O <=> N-Acylsphingosine + Choline phosphate (R02541, EC 3.1.4.12). Catalysed by sphingomyelin phosphodiesterase: sphB (LBL_2552), LBL_2785.
- Reduced FMN <=> Prenylated FMNH2. Dimethylallyl phosphate + Reduced FMN <=> Prenylated FMNH2 + Orthophosphate (R11225, EC 2.5.1.129). Catalysed by flavin prenyltransferase: ubiX.
- Propanoate <=> Propanoyl-CoA. ATP + Propanoate + CoA <=> AMP + Diphosphate + Propanoyl-CoA (R00925, EC 6.2.1.1). Catalysed by acetyl-CoA synthetase: acsA.
- D-Tagatose 6-phosphate <=> D-Tagatose 1,6-bisphosphate. D-Tagatose 6-phosphate + ATP <=> D-Tagatose 1,6-bisphosphate + ADP (R03236, EC 2.7.1.11). Catalysed by 6-phosphofructokinase 1: pfkA.
- D-Tagatose 6-phosphate <=> D-Tagatose 1,6-bisphosphate. CTP + D-Tagatose 6-phosphate <=> CDP + D-Tagatose 1,6-bisphosphate (R03237, EC 2.7.1.11). Catalysed by 6-phosphofructokinase 1: pfkA.
- D-Tagatose 6-phosphate <=> D-Tagatose 1,6-bisphosphate. UTP + D-Tagatose 6-phosphate <=> UDP + D-Tagatose 1,6-bisphosphate (R03238, EC 2.7.1.11). Catalysed by 6-phosphofructokinase 1: pfkA.
- D-Tagatose 6-phosphate <=> D-Tagatose 1,6-bisphosphate. ITP + D-Tagatose 6-phosphate <=> IDP + D-Tagatose 1,6-bisphosphate (R03239, EC 2.7.1.11). Catalysed by 6-phosphofructokinase 1: pfkA.
- myo-Inositol 4-phosphate <=> myo-Inositol. myo-Inositol 4-phosphate + H2O <=> myo-Inositol + Orthophosphate (R01186, EC 3.1.3.25). Catalysed by myo-inositol-1(or 4)-monophosphatase: LBL_0079, LBL_1200, LBL_1533, suhB.
- 4-Aminobutyraldehyde <=> 4-Aminobutanoate. 4-Aminobutyraldehyde + NADP+ + H2O <=> 4-Aminobutanoate + NADPH + H+ (R01986, EC 1.2.1.3). Catalysed by aldehyde dehydrogenase (NAD+): LBL_2614.
- 4-Aminobutyraldehyde <=> 4-Aminobutanoate. 4-Aminobutyraldehyde + NAD+ + H2O <=> 4-Aminobutanoate + NADH + H+ (R02549, EC 1.2.1.3). Catalysed by aldehyde dehydrogenase (NAD+): LBL_2614.
- 3,4-Dihydroxymandelaldehyde <=> 3,4-Dihydroxyphenylethyleneglycol. 3,4-Dihydroxyphenylethyleneglycol + NAD+ <=> 3,4-Dihydroxymandelaldehyde + NADH + H+ (R04880, EC 1.1.1.1). Catalysed by alcohol dehydrogenase, propanol-preferring: LBL_0749.
- Raffinose <=> Sucrose. Raffinose + H2O <=> D-Galactose + Sucrose (R01103, EC 3.2.1.22). Catalysed by alpha-galactosidase: LBL_0825.
- Melibiose <=> D-Glucose. Melibiose + H2O <=> D-Galactose + D-Glucose (R01101, EC 3.2.1.22). Catalysed by alpha-galactosidase: LBL_0825.
- D-Gal alpha 1->6D-Gal alpha 1->6D-Glucose <=> D-Galactose. D-Gal alpha 1->6D-Gal alpha 1->6D-Glucose + H2O <=> D-Galactose + Melibiose (R05549, EC 3.2.1.22). Catalysed by alpha-galactosidase: LBL_0825.
- Raffinose <=> Stachyose. Stachyose + H2O <=> Raffinose + D-Galactose (R03634, EC 3.2.1.22). Catalysed by alpha-galactosidase: LBL_0825.
- sn-Glycerol 3-phosphate <=> Glycerone phosphate. sn-Glycerol 3-phosphate + NAD+ <=> Glycerone phosphate + NADH + H+ (R00842, EC 1.1.1.94). Catalysed by glycerol-3-phosphate dehydrogenase (NAD(P)+): gpsA (LBL_2682).
- sn-Glycerol 3-phosphate <=> Glycerone phosphate. sn-Glycerol 3-phosphate + NADP+ <=> Glycerone phosphate + NADPH + H+ (R00844, EC 1.1.1.94). Catalysed by glycerol-3-phosphate dehydrogenase (NAD(P)+): gpsA.
- sn-Glycerol 3-phosphate <=> Glycerol. ATP + Glycerol <=> ADP + sn-Glycerol 3-phosphate (R00847, EC 2.7.1.30). Catalysed by glycerol kinase: glpK-1 (LBL_1393), glpK-2 (LBL_2555).
- sn-Glycerol 3-phosphate <=> Glycerone phosphate. sn-Glycerol 3-phosphate + FAD <=> Glycerone phosphate + FADH2 (R00848, EC 1.1.5.3). Catalysed by glycerol-3-phosphate dehydrogenase: glpA-1 (LBL_1605).
- sn-Glycerol 3-phosphate <=> 1-Acyl-sn-glycerol 3-phosphate. Acyl phosphate + sn-Glycerol 3-phosphate <=> 1-Acyl-sn-glycerol 3-phosphate + Orthophosphate (R12241, EC 2.3.1.275). Catalysed by acyl phosphate:glycerol-3-phosphate acyltransferase: LBL_1999.
- 3-(Methylthio)propanoate <=> 1,2-Dihydroxy-5-(methylthio)pent-1-en-3-one. 1,2-Dihydroxy-5-(methylthio)pent-1-en-3-one + Oxygen <=> 3-(Methylthio)propanoate + Formate + CO (R07363, EC 1.13.11.53). Catalysed by 1,2-dihydroxy-3-keto-5-methylthiopentene dioxygenase: LBL_4233.
- 1-Aminocyclopropane-1-carboxylate <=> 2-Oxobutanoate. 1-Aminocyclopropane-1-carboxylate + H2O <=> 2-Oxobutanoate + Ammonia (R00997, EC 3.5.99.7). Catalysed by 1-aminocyclopropane-1-carboxylate deaminase: LBL_1730.
- Lactosylceramide <=> Globotriaosylceramide. H2O + Globotriaosylceramide <=> D-Galactose + Lactosylceramide (R05961, EC 3.2.1.22). Catalysed by alpha-galactosidase: LBL_0825.
- CDP-diacylglycerol <=> Phosphatidylglycerophosphate. CDP-diacylglycerol + sn-Glycerol 3-phosphate <=> CMP + Phosphatidylglycerophosphate (R01801, EC 2.7.8.5). Catalysed by CDP-diacylglycerol---glycerol-3-phosphate 3-phosphatidyltransferase: pgsA-2 (LBL_1307).
- CDP-diacylglycerol + Phosphatidylglycerol <=> Cardiolipin. Phosphatidylglycerol + CDP-diacylglycerol <=> Cardiolipin + CMP (R02030, EC 2.7.8.41). Catalysed by cardiolipin synthase (CMP-forming): pgsA-1 (LBL_2152).
- D-Glucose 6-phosphate <=> D-Glucose. ATP + D-Glucose <=> ADP + D-Glucose 6-phosphate (R00299, EC 2.7.1.2). Catalysed by glucokinase: LBL_2167.
- D-Glucose 6-phosphate <=> D-Fructose 6-phosphate (R00771, EC 5.3.1.9). Catalysed by glucose-6-phosphate isomerase: pgi.
- Glutathione <=> Cys-Gly. Glutathione + H2O <=> Cys-Gly + L-Glutamate (R00494, EC 3.4.19.13). Catalysed by gamma-glutamyltranspeptidase / glutathione hydrolase: ggt (LBL_1380).
- Cys-Gly <=> Glycine + L-Cysteine. Cys-Gly + H2O <=> L-Cysteine + Glycine (R00899, EC 3.4.11.1, 3.4.11.2). Catalysed by leucyl aminopeptidase: pepB (LBL_2260); aminopeptidase N: pepN (LBL_0797).
- Glutathione <=> (5-L-Glutamyl)-L-amino acid. Glutathione + L-Amino acid <=> Cys-Gly + (5-L-Glutamyl)-L-amino acid (R01262, EC 2.3.2.2). Catalysed by gamma-glutamyltranspeptidase / glutathione hydrolase: ggt.
- Glutathione <=> R-S-Glutathione. RX + Glutathione <=> Halide + R-S-Glutathione (R03522, EC 2.5.1.18). Catalysed by glutathione S-transferase: gst-2 (LBL_1855).
- R-S-Glutathione <=> R-S-Cysteinylglycine. R-S-Glutathione + H2O <=> R-S-Cysteinylglycine + L-Glutamate (R03916, EC 2.3.2.2). Catalysed by gamma-glutamyltranspeptidase / glutathione hydrolase: ggt.
- R-S-Cysteinylglycine <=> S-Substituted L-cysteine. R-S-Cysteinylglycine + H2O <=> S-Substituted L-cysteine + Glycine (R04951, EC 3.4.11.1, 3.4.11.2). Catalysed by leucyl aminopeptidase: pepB; aminopeptidase N: pepN.
- Glutathione disulfide <=> Glutathione. Hydrogen peroxide + 2 Glutathione <=> Glutathione disulfide + 2 H2O (R00274, EC 1.11.1.9). Catalysed by glutathione peroxidase: btuE-1 (LBL_0106), btuE-2 (LBL_0500).
- Nitroalkane <=> Nitrite. Ethylnitronate + Oxygen + Reduced FMN <=> Acetaldehyde + Nitrite + FMN + H2O (R00025, EC 1.13.12.16). Catalysed by nitronate monooxygenase: LBL_1940.
- ITP <=> IMP. ITP + H2O <=> IMP + Diphosphate (R00720, EC 3.6.1.66). Catalysed by XTP/dITP diphosphohydrolase: LBL_0196; nucleoside triphosphate diphosphatase: LBL_2868.
- ITP <=> IDP. ATP + IDP <=> ADP + ITP (R00722, EC 2.7.4.6). Catalysed by nucleoside-diphosphate kinase: ndk.
- Ethanol <=> Acetaldehyde. Ethanol + NAD+ <=> Acetaldehyde + NADH + H+ (R00754, EC 1.1.1.1). Catalysed by alcohol dehydrogenase, propanol-preferring: LBL_0749.
- Dolichyl phosphate D-mannose <=> GDP-mannose + Dolichyl phosphate. GDP-mannose + Dolichyl phosphate <=> GDP + Dolichyl phosphate D-mannose (R01009, EC 2.4.1.83). Catalysed by dolichol-phosphate mannosyltransferase: LBL_2025, LBL_2451.
- ADP-ribose <=> D-Ribose 5-phosphate. ADP-ribose + H2O <=> AMP + D-Ribose 5-phosphate (R01054, EC 3.6.1.13, 3.6.1.-). Catalysed by ADP-ribose diphosphatase: LBL_0799.
- 2-Oxosuccinamate <=> Oxaloacetate. 2-Oxosuccinamate + H2O <=> Oxaloacetate + Ammonia (R00348, EC 3.5.1.3). Catalysed by omega-amidase: LBL_2923.
- Cob(I)alamin <=> Cobamide coenzyme. ATP + Cob(I)alamin <=> Triphosphate + Cobamide coenzyme (R01492, EC 2.5.1.17). Catalysed by cob(I)alamin adenosyltransferase: LBL_1485; cob(I)alamin adenosyltransferase: cobA_cobO.
- Deoxycytidine <=> dCMP. dCMP + H2O <=> Deoxycytidine + Orthophosphate (R01664, EC 3.1.3.5). Catalysed by 5'/3'-nucleotidase: surE.
- Pyridoxal <=> Pyridoxamine. Pyridoxamine + H2O + Oxygen <=> Pyridoxal + Ammonia + Hydrogen peroxide (R01710, EC 1.4.3.5). Catalysed by pyridoxamine 5'-phosphate oxidase: pdxH.
- Pyridoxal <=> Pyridoxine. Pyridoxine + Oxygen <=> Pyridoxal + Hydrogen peroxide (R01711, EC 1.4.3.5). Catalysed by pyridoxamine 5'-phosphate oxidase: pdxH.
- (R)-S-Lactoylglutathione <=> (R)-Lactate. (R)-S-Lactoylglutathione + H2O <=> Glutathione + (R)-Lactate (R01736, EC 3.1.2.6). Catalysed by hydroxyacylglutathione hydrolase: LBL_0327, LBL_1390.
- O-Acetyl-L-homoserine <=> L-Homoserine. Acetyl-CoA + L-Homoserine <=> CoA + O-Acetyl-L-homoserine (R01776, EC 2.3.1.31). Catalysed by homoserine O-acetyltransferase/O-succinyltransferase: metX.
- O-Acetyl-L-homoserine <=> L-Homocysteine. O-Acetyl-L-homoserine + Thiosulfate + Thioredoxin + H+ <=> L-Homocysteine + Sulfite + Thioredoxin disulfide + Acetate (R02026). Catalysed by cystathionine gamma-synthase: LBL_0043.
- Imidazole-4-acetaldehyde <=> Imidazole-4-acetate. Imidazole-4-acetaldehyde + NAD+ + H2O <=> Imidazole-4-acetate + NADH + H+ (R04065, EC 1.2.1.3). Catalysed by aldehyde dehydrogenase (NAD+): LBL_2614.
- Nicotinamide-beta-riboside <=> Nicotinamide D-ribonucleotide. Nicotinamide D-ribonucleotide + H2O <=> Nicotinamide-beta-riboside + Orthophosphate (R02323, EC 3.1.3.5). Catalysed by 5'/3'-nucleotidase: surE.
- Nicotinamide D-ribonucleotide <=> NAD+. NAD+ + H2O <=> AMP + Nicotinamide D-ribonucleotide (R00103, EC 3.6.1.9). Catalysed by nucleoside triphosphate diphosphatase: LBL_2868.
- Nicotinamide D-ribonucleotide <=> NAD+. ATP + Nicotinamide D-ribonucleotide <=> Diphosphate + NAD+ (R00137, EC 2.7.7.18). Catalysed by nicotinate-nucleotide adenylyltransferase: nadD.
- Deoxyuridine <=> dUMP. dUMP + H2O <=> Deoxyuridine + Orthophosphate (R02102, EC 3.1.3.5). Catalysed by 5'/3'-nucleotidase: surE.
- (R)-S-Lactoylglutathione <=> Methylglyoxal. (R)-S-Lactoylglutathione <=> Glutathione + Methylglyoxal (R02530, EC 4.4.1.5). Catalysed by lactoylglutathione lyase: LBL_2184.
- beta-D-Fructose 6-phosphate <=> alpha-D-Glucose 6-phosphate. alpha-D-Glucose 6-phosphate <=> beta-D-Fructose 6-phosphate (R02740, EC 5.3.1.9). Catalysed by glucose-6-phosphate isomerase: pgi.
- 3-Oxoacyl-[acyl-carrier protein] <=> (3R)-3-Hydroxyacyl-[acyl-carrier protein]. (3R)-3-Hydroxyacyl-[acyl-carrier protein] + NADP+ <=> 3-Oxoacyl-[acyl-carrier protein] + NADPH + H+ (R02767, EC 1.1.1.100). Catalysed by 3-oxoacyl-[acyl-carrier protein] reductase: LBL_0938, LBL_1525, LBL_2627.
- UDP-N-acetylmuramoyl-L-alanine <=> UDP-N-acetylmuramoyl-L-alanyl-D-glutamate. ATP + UDP-N-acetylmuramoyl-L-alanine + D-Glutamate <=> ADP + Orthophosphate + UDP-N-acetylmuramoyl-L-alanyl-D-glutamate (R02783, EC 6.3.2.9). Catalysed by UDP-N-acetylmuramoylalanine--D-glutamate ligase: murD (LBL_2290).
- UDP-N-acetylmuramoyl-L-alanyl-gamma-D-glutamyl-L-lysine <=> UDPMurNAc(oyl-L-Ala-D-gamma-Glu-L-Lys-D-Ala-D-Ala). ATP + UDP-N-acetylmuramoyl-L-alanyl-gamma-D-glutamyl-L-lysine + D-Alanyl-D-alanine <=> ADP + Orthophosphate + UDPMurNAc(oyl-L-Ala-D-gamma-Glu-L-Lys-D-Ala-D-Ala) (R04573, EC 6.3.2.10). Catalysed by UDP-N-acetylmuramoyl-tripeptide--D-alanyl-D-alanine ligase: murF.
- UDPMurNAc(oyl-L-Ala-D-gamma-Glu-L-Lys-D-Ala-D-Ala) <=> MurAc(oyl-L-Ala-D-gamma-Glu-L-Lys-D-Ala-D-Ala)-diphospho-undecaprenol. UDPMurNAc(oyl-L-Ala-D-gamma-Glu-L-Lys-D-Ala-D-Ala) + di-trans,poly-cis-Undecaprenyl phosphate <=> UMP + MurAc(oyl-L-Ala-D-gamma-Glu-L-Lys-D-Ala-D-Ala)-diphospho-undecaprenol (R05629, EC 2.7.8.13). Catalysed by phospho-N-acetylmuramoyl-pentapeptide-transferase: mraY.
- MurAc(oyl-L-Ala-D-gamma-Glu-L-Lys-D-Ala-D-Ala)-diphospho-undecaprenol <=> Undecaprenyl-diphospho-N-acetylmuramoyl-(N-acetylglucosamine)-L-alanyl-gamma-D-glutamyl-L-lysyl-D-alanyl-D-alanine. MurAc(oyl-L-Ala-D-gamma-Glu-L-Lys-D-Ala-D-Ala)-diphospho-undecaprenol + UDP-N-acetyl-alpha-D-glucosamine <=> Undecaprenyl-diphospho-N-acetylmuramoyl-(N-acetylglucosamine)-L-alanyl-gamma-D-glutamyl-L-lysyl-D-alanyl-D-alanine + UDP (R05662, EC 2.4.1.227). Catalysed by UDP-N-acetylglucosamine--N-acetylmuramyl-(pentapeptide) pyrophosphoryl-undecaprenol N-acetylglucosamine transferase: murG.
- XTP <=> Xanthosine 5'-phosphate. XTP + H2O <=> Xanthosine 5'-phosphate + Diphosphate (R02720, EC 3.6.1.66). Catalysed by XTP/dITP diphosphohydrolase: LBL_0196.
- Pantetheine <=> Pantetheine 4'-phosphate. ATP + Pantetheine <=> ADP + Pantetheine 4'-phosphate (R02971, EC 2.7.1.33). Catalysed by type III pantothenate kinase: LBL_2588.
- UDP-N-acetylmuramoyl-L-alanine <=> UDP-N-acetylmuramate. ATP + UDP-N-acetylmuramate + L-Alanine <=> ADP + Orthophosphate + UDP-N-acetylmuramoyl-L-alanine (R03193, EC 6.3.2.8). Catalysed by UDP-N-acetylmuramate--alanine ligase: murC-1 (LBL_2604).
- O-Acetyl-L-homoserine <=> L-Cystathionine. O-Acetyl-L-homoserine + L-Cysteine <=> L-Cystathionine + Acetate (R03217, EC 2.5.1.48). Catalysed by cystathionine gamma-synthase: LBL_0043.
- 4-Trimethylammoniobutanal <=> 4-Trimethylammoniobutanoate. 4-Trimethylammoniobutanal + NAD+ + H2O <=> 4-Trimethylammoniobutanoate + NADH + H+ (R03283, EC 1.2.1.3). Catalysed by aldehyde dehydrogenase (NAD+): LBL_2614.
- 3'-AMP <=> Adenosine. 3'-AMP + H2O <=> Adenosine + Orthophosphate (R01562, EC 3.1.3.6). Catalysed by 5'/3'-nucleotidase: surE.
- 3'-UMP <=> Uridine. 3'-UMP + H2O <=> Uridine + Orthophosphate (R01877, EC 3.1.3.6). Catalysed by 5'/3'-nucleotidase: surE.
- Carbamate <=> Carbamoyl phosphate. ATP + Carbamate <=> ADP + Carbamoyl phosphate (R01395, EC 6.3.5.5). Catalysed by carbamoyl-phosphate synthase large subunit: carB; carbamoyl-phosphate synthase small subunit: carA.
- D-Allose 6-phosphate <=> D-Allulose 6-phosphate (R09030, EC 5.3.1.6). Catalysed by ribose 5-phosphate isomerase B: rpiB.
- L-Selenocysteine <=> L-Alanine + Hydrogen selenide. L-Selenocysteine + Reduced acceptor <=> Hydrogen selenide + L-Alanine + Acceptor (R03599, EC 4.4.1.16). Catalysed by cysteine desulfurase / selenocysteine lyase: csdB (LBL_0669), csdB (LBL_4147).
- Glutaminyl-tRNA <=> L-Glutamyl-tRNA(Gln). Glutaminyl-tRNA + L-Glutamate + Orthophosphate + ADP <=> L-Glutamyl-tRNA(Gln) + L-Glutamine + ATP + H2O (R03905, EC 6.3.5.7). Catalysed by aspartyl-tRNA(Asn)/glutamyl-tRNA(Gln) amidotransferase subunit A: LBL_1879; aspartyl-tRNA(Asn)/glutamyl-tRNA(Gln) amidotransferase subunit B: gatB (LBL_0287); aspartyl-tRNA(Asn)/glutamyl-tRNA(Gln) amidotransferase subunit C: gatC (LBL_1880).
- L-Glutamyl-tRNA(Gln) <=> L-Glutamate. ATP + L-Glutamate + tRNA(Gln) <=> AMP + Diphosphate + L-Glutamyl-tRNA(Gln) (R03651, EC 6.1.1.24). Catalysed by nondiscriminating glutamyl-tRNA synthetase: glnS.
- 3'-CMP <=> Cytidine. 3'-CMP + H2O <=> Cytidine + Orthophosphate (R02370, EC 3.1.3.6). Catalysed by 5'/3'-nucleotidase: surE.
- alpha-D-Galactosyl-(1->4)-beta-D-galactosyl-(1->4)-beta-D-glucosyl-(1<->1)-ceramide <=> Lactosylceramide. alpha-D-Galactosyl-(1->4)-beta-D-galactosyl-(1->4)-beta-D-glucosyl-(1<->1)-ceramide + H2O <=> D-Galactose + Lactosylceramide (R03618, EC 3.2.1.22). Catalysed by alpha-galactosidase: LBL_0825.
- 2-Methylbut-2-enoyl-CoA <=> (S)-2-Methylbutanoyl-CoA. (S)-2-Methylbutanoyl-CoA + Acceptor <=> 2-Methylbut-2-enoyl-CoA + Reduced acceptor (R03172, EC 1.3.8.7). Catalysed by acyl-CoA dehydrogenase: LBL_0211, caiA-4, caiA-2, LBL_2512.
- Phenylpropanoate <=> cis-3-(Carboxy-ethyl)-3,5-cyclo-hexadiene-1,2-diol. Phenylpropanoate + Oxygen + NADH + H+ <=> cis-3-(Carboxy-ethyl)-3,5-cyclo-hexadiene-1,2-diol + NAD+ (R06782, EC 1.14.12.19). Catalysed by 3-phenylpropionate/trans-cinnamate dioxygenase ferredoxin component: nirD.
- 5-Hydroxyindoleacetaldehyde <=> 5-Hydroxyindoleacetate. 5-Hydroxyindoleacetaldehyde + NAD+ + H2O <=> 5-Hydroxyindoleacetate + H+ + NADH (R04903, EC 1.2.1.3). Catalysed by aldehyde dehydrogenase (NAD+): LBL_2614.
- L-Selenocysteine <=> L-Selenocystathionine. O-Phosphorylhomoserine + L-Selenocysteine <=> L-Selenocystathionine + Orthophosphate (R04944, EC 2.5.1.48). Catalysed by cystathionine gamma-synthase: LBL_0043.
- Selenohomocysteine <=> L-Selenomethionine. Selenohomocysteine + 5-Methyltetrahydropteroyltri-L-glutamate <=> L-Selenomethionine + Tetrahydropteroyltri-L-glutamate (R09365, EC 2.1.1.13). Catalysed by 5-methyltetrahydrofolate--homocysteine methyltransferase: metH.
- L-Selenomethionine <=> Selenomethionyl-tRNA(Met). ATP + L-Selenomethionine + tRNA(Met) <=> AMP + Diphosphate + Selenomethionyl-tRNA(Met) (R04773, EC 6.1.1.10). Catalysed by methionyl-tRNA synthetase: metG (LBL_0593).
- L-Selenocysteine <=> L-Selenocystathionine. O-Succinyl-L-homoserine + L-Selenocysteine <=> L-Selenocystathionine + Succinate (R04946, EC 2.5.1.48). Catalysed by cystathionine gamma-synthase: LBL_0043.
- Guanosine 3'-phosphate <=> Guanosine. Guanosine 3'-phosphate + H2O <=> Guanosine + Orthophosphate (R02148, EC 3.1.3.6). Catalysed by 5'/3'-nucleotidase: surE.
- trans-3-Chloroacrylic acid <=> trans-3-Chloroallyl aldehyde. trans-3-Chloroallyl aldehyde + H2O <=> trans-3-Chloroacrylic acid + 2 H+ (R05237, EC 1.2.1.3). Catalysed by aldehyde dehydrogenase (NAD+): LBL_2614.
- trans-3-Chloroallyl aldehyde <=> trans-3-Chloro-2-propene-1-ol. trans-3-Chloro-2-propene-1-ol + NAD+ <=> trans-3-Chloroallyl aldehyde + NADH + H+ (R05233, EC 1.1.1.1). Catalysed by alcohol dehydrogenase, propanol-preferring: LBL_0749.
- cis-3-Chloroacrylic acid <=> cis-3-Chloroallyl aldehyde. cis-3-Chloroallyl aldehyde + H2O <=> cis-3-Chloroacrylic acid + 2 H+ (R05238, EC 1.2.1.3). Catalysed by aldehyde dehydrogenase (NAD+): LBL_2614.
- cis-3-Chloroallyl aldehyde <=> cis-3-Chloro-2-propene-1-ol. cis-3-Chloro-2-propene-1-ol + NAD+ <=> cis-3-Chloroallyl aldehyde + NADH + H+ (R05234, EC 1.1.1.1). Catalysed by alcohol dehydrogenase, propanol-preferring: LBL_0749.
- Chloroacetic acid <=> Chloroacetaldehyde. Chloroacetaldehyde + NAD+ + H2O <=> Chloroacetic acid + NADH + H+ (R05286, EC 1.2.1.3). Catalysed by aldehyde dehydrogenase (NAD+): LBL_2614.
- Chloroacetic acid <=> Glycolate. Chloroacetic acid + H2O <=> Glycolate + Hydrochloric acid (R05287, EC 3.8.1.2). Catalysed by 2-haloacid dehalogenase: LBL_2056, LBL_3023.
- Cobalt-precorrin 3 <=> Cobalt-precorrin 4. Cobalt-precorrin 3 + S-Adenosyl-L-methionine <=> Cobalt-precorrin 4 + S-Adenosyl-L-homocysteine (R05809, EC 2.1.1.131). Catalysed by precorrin-3B C17-methyltransferase / cobalt-factor III methyltransferase: cobJ.
- D-Sorbitol <=> Sorbitol 6-phosphate. Protein N(pi)-phospho-L-histidine + D-Sorbitol <=> Protein histidine + Sorbitol 6-phosphate (R05820, EC 2.7.1.198). Catalysed by glucitol/sorbitol PTS system EIIB component: LBL_0227.
- (R)-Lipoate <=> Lipoyl-AMP. ATP + (R)-Lipoate <=> Diphosphate + Lipoyl-AMP (R07770, EC 6.3.1.20). Catalysed by lipoate---protein ligase: lplA.
- (S)-2-Aminobutanoate <=> 2-Oxobutanoate. (S)-2-Aminobutanoate + 2-Oxoglutarate <=> 2-Oxobutanoate + L-Glutamate (R10991, EC 2.6.1.42). Catalysed by branched-chain amino acid aminotransferase: ilvE.
- (S)-2-Aminobutanoate <=> gamma-L-Glutamyl-L-2-aminobutyrate. ATP + L-Glutamate + (S)-2-Aminobutanoate <=> ADP + Orthophosphate + gamma-L-Glutamyl-L-2-aminobutyrate (R10993, EC 6.3.2.2). Catalysed by glutamate---cysteine ligase: gshA.
- (R)-Lipoate <=> Enzyme N6-(lipoyl)lysine. ATP + (R)-Lipoate + [Lipoyl-carrier protein]-L-lysine <=> Protein N6-(lipoyl)lysine + AMP + Diphosphate (R11143, EC 6.3.1.20). Catalysed by lipoate---protein ligase: lplA.
- H. pylori KDO2-lipid IVA <=> Stearoyl-KDO2-lipid IVA. Octadecanoyl-[acyl-carrier protein] + H. pylori KDO2-lipid IVA <=> Stearoyl-KDO2-lipid IVA + Acyl-carrier protein (R12193, EC 2.3.1.-). Catalysed by Kdo2-lipid IVA lauroyltransferase/acyltransferase: htrB.
- Acyl-[acyl-carrier protein] <=> Acyl phosphate. Acyl-[acyl-carrier protein] + Orthophosphate <=> Acyl phosphate + Acyl-carrier protein (R12240, EC 2.3.1.274). Catalysed by phosphate acyltransferase: plsX (LBL_2093).
- (R)-Lipoate <=> Lipoylprotein. ATP + (R)-Lipoate + Glycine cleavage system H <=> Lipoylprotein + AMP + Diphosphate (R12433, EC 6.3.1.20). Catalysed by lipoate---protein ligase: lplA.
- Dihydrolipoate <=> Dihydrolipoyl-AMP. ATP + Dihydrolipoate <=> Dihydrolipoyl-AMP + Diphosphate (R12434). Catalysed by lipoate---protein ligase: lplA.
- Acyl-[acyl-carrier protein] + Malonyl-[acyl-carrier protein] <=> 3-Oxoacyl-[acyl-carrier protein] + CO2 + Acyl-carrier protein (R02768, EC 2.3.1.179). Catalysed by 3-oxoacyl-[acyl-carrier-protein] synthase II: fabB.

Other genes on the map
- ccoN (LBL_1698): Cytochrome-c oxidase, subunit I [K00404; EC 7.1.1.9]
- ccoO (LBL_1699): Cytochrome-c oxidase, subunit II [K00405]
- cccA (LBL_1701): Cytochrome c [K00406]
- LBL_4058: Fatty-acid desaturase [K00507; EC 1.14.19.1]
- atpB (LBL_1977): A Subunit of the H(+)-transporting two-sector ATPase, F0 sector [K02108]
- atpF (LBL_1975): B subunit of the H(+)-transporting two-sector ATPase, FO sector [K02109]
- atpE (LBL_1976): C subunit of the H(+)-transporting two-sector ATPase, F0 sector [K02110]
- atpA (LBL_1973): Alpha subunit of the H(+)-transporting two-sector ATPase, F1 sector [K02111; EC 7.1.2.2, 7.2.2.1]
- atpD (LBL_1971): Beta subunit of the H(+)-transporting two-sector ATPase, F1 sector [K02112; EC 7.1.2.2, 7.2.2.1]
- atpH (LBL_1974): Delta subunit of the H(+)-transporting two-sector ATPase, F1 sector [K02113]
- atpC (LBL_1970): epsilon subunit of the H(+)-transporting two-sector ATPase, F1 sector [K02114]
- atpG (LBL_1972): Gamma subunit of the H(+)-transporting two-sector ATPase, F1 sector [K02115]
- cyoB (LBL_0277): Cytochrome C oxidase subunit I [K02274; EC 7.1.1.9]
- cyoA (LBL_0276): Cytochrome C oxidase subunit II [K02275; EC 7.1.1.9]
- cyoC (LBL_0278): Cytochrome C oxidase subunit III [K02276; EC 7.1.1.9]
- LBL_2843: Conserved hypothetical protein [K02277; EC 7.1.1.9]
- LBL_0060: Reductase [K02641; EC 1.18.1.2]
- LBL_2013: lipopolysaccharide heptosyltransferase II [K02843; EC 2.4.99.24]
- ndh (LBL_4031): NADH dehydrogenase [K03885; EC 1.6.5.9]
- LBL_2123: Membrane carboxypeptidase/penicillin-binding protein 1 [K05366; EC 2.4.99.28, 3.4.16.4]
- LBL_2793: Membrane carboxypeptidase/Penicillin-binding protein [K05366; EC 2.4.99.28, 3.4.16.4]
- LBL_1576: Membrane carboxypeptidase/penicillin-binding protein [K05367; EC 2.4.99.28]
- LBL_1957: Cell division protein FtsI/penicillin-binding protein [K05515; EC 3.4.16.4]
- LBL_2607: Conserved hypothetical protein [K13687; EC 2.4.2.-]

Modules complete in this genome
- Lysine biosynthesis, DAP aminotransferase pathway, aspartate => lysine (M00527)
- Valine/isoleucine biosynthesis, pyruvate => valine / 2-oxobutanoate => isoleucine (M00019)
- Serine biosynthesis, glycerate-3P => serine (M00020)
- Cysteine biosynthesis, serine => cysteine (M00021)
- Tryptophan biosynthesis, chorismate => tryptophan (M00023)
- Ornithine biosynthesis, glutamate => ornithine (M00028)
- De novo purine biosynthesis, PRPP + glutamine => IMP (M00048)
- Adenine ribonucleotide biosynthesis, IMP => ADP,ATP (M00049)
- Guanine ribonucleotide biosynthesis, IMP => GDP,GTP (M00050)
- Pyrimidine ribonucleotide biosynthesis, UMP => UDP/UTP,CDP/CTP (M00052)
- beta-Oxidation, acyl-CoA synthesis (M00086)
- NADH:quinone oxidoreductase, prokaryotes (M00144)
- Citrate cycle, first carbon oxidation, oxaloacetate => 2-oxoglutarate (M00010)
- Citrate cycle, second carbon oxidation, 2-oxoglutarate => oxaloacetate (M00011)
- Glycolysis, core module involving three-carbon compounds (M00002)
- Gluconeogenesis, oxaloacetate => fructose-6P (M00003)
- PRPP biosynthesis, ribose-5P => PRPP (M00005)
- Glycolysis (Embden-Meyerhof pathway), glucose => pyruvate (M00001)
- NAD biosynthesis, aspartate => quinolinate => NAD (M00115)
- Pantothenate biosynthesis, valine/L-aspartate => pantothenate (M00119)
- Pentose phosphate pathway, non-oxidative phase, fructose-6P => ribose-5P (M00007)
- Citrate cycle (TCA cycle, Krebs cycle) (M00009)
- Proline biosynthesis, glutamate => proline (M00015)
- Threonine biosynthesis, aspartate => homoserine => threonine (M00018)
- Coenzyme A biosynthesis, pantothenate => CoA (M00120)
- Cobalamin biosynthesis, cobyrinate a,c-diamide => cobalamin (M00122)
- Biotin biosynthesis, pimeloyl-ACP/CoA => biotin (M00123)
- Isoleucine biosynthesis, pyruvate => 2-oxobutanoate (M00535)
- Cytochrome c oxidase, prokaryotes (M00155)
- UDP-Glc biosynthesis, Glc => UDP-Glc (M00549)
- Glycine cleavage system (M00621)
- F-type ATPase, prokaryotes and chloroplasts (M00157)
- Leucine biosynthesis, 2-oxoisovalerate => 2-oxoisocaproate (M00432)
- Pyruvate oxidation, pyruvate => acetyl-CoA (M00307)
- Phosphatidylethanolamine (PE) biosynthesis, PA => PS => PE (M00093)
- Arginine biosynthesis, ornithine => arginine (M00844)
- dTDP-L-Rha biosynthesis, Glc-1P => dTDP-L-Rha (M00793)
- Lipoic acid biosynthesis, plants and bacteria, octanoyl-ACP => dihydrolipoyl-E2/H (M00881)
- Thiamine salvage pathway, HMP/HET => TMP (M00899)
- GDP-L-Fuc biosynthesis, GDP-Man => GDP-L-Fuc (M01016)
- PreQ1 biosynthesis, GTP => 7-Aminomethyl-7-deazaguanine (M00988)
- GDP-D-Rha4N biosynthesis, Fru-6P => GDP-D-Rha4N (M01006)
- GDP-Man biosynthesis, Fru-6P => GDP-Man (M01000)
- GDP-D-Rha biosynthesis, GDP-Man => GDP-D-Rha (M01018)

Related pathways
- Glycolysis / Gluconeogenesis; Citrate cycle (TCA cycle); Pentose phosphate pathway; Pentose and glucuronate interconversions; Fructose and mannose metabolism; Galactose metabolism; Ascorbate and aldarate metabolism; Fatty acid biosynthesis; Fatty acid degradation; Steroid biosynthesis; Ubiquinone and other terpenoid-quinone biosynthesis; Oxidative phosphorylation; Arginine biosynthesis; Purine metabolism; Pyrimidine metabolism; Alanine, aspartate and glutamate metabolism; Glycine, serine and threonine metabolism; Monobactam biosynthesis; Cysteine and methionine metabolism; Valine, leucine and isoleucine degradation; Valine, leucine and isoleucine biosynthesis; Lysine biosynthesis; Lysine degradation; Penicillin and cephalosporin biosynthesis; Arginine and proline metabolism; Carbapenem biosynthesis; Histidine metabolism; Tyrosine metabolism; Phenylalanine metabolism; Benzoate degradation; Tryptophan metabolism; Phenylalanine, tyrosine and tryptophan biosynthesis; Novobiocin biosynthesis; beta-Alanine metabolism; Selenocompound metabolism; Cyanoamino acid metabolism; D-Amino acid metabolism; Glutathione metabolism; Starch and sucrose metabolism; Amino sugar and nucleotide sugar metabolism; Streptomycin biosynthesis; Polyketide sugar unit biosynthesis; Acarbose and validamycin biosynthesis; Lipopolysaccharide biosynthesis; O-Antigen nucleotide sugar biosynthesis; Exopolysaccharide biosynthesis; Peptidoglycan biosynthesis; Teichoic acid biosynthesis; Glycerolipid metabolism; Inositol phosphate metabolism; Glycerophospholipid metabolism; alpha-Linolenic acid metabolism; Sphingolipid metabolism; Pyruvate metabolism; Chloroalkane and chloroalkene degradation; Naphthalene degradation; Aminobenzoate degradation; Glyoxylate and dicarboxylate metabolism; Propanoate metabolism; Butanoate metabolism; C5-Branched dibasic acid metabolism; One carbon pool by folate; Methane metabolism; Carbon fixation by Calvin cycle; Other carbon fixation pathways; Thiamine metabolism; Riboflavin metabolism; Vitamin B6 metabolism; Nicotinate and nicotinamide metabolism; Pantothenate and CoA biosynthesis; Biotin metabolism; Lipoic acid metabolism; Folate biosynthesis; Porphyrin metabolism; Terpenoid backbone biosynthesis; Carotenoid biosynthesis; Pinene, camphor and geraniol degradation; Nitrogen metabolism; Sulfur metabolism; Biosynthesis of unsaturated fatty acids
